Nucleotide Metabolism in an organism or community that the file does not name
Subsystem of SRR9205712.asm1 (Gibbons-Lab/2021_microbiome_course_data), a genome-scale metabolic model of an organism or community that the file does not name. It holds 47 reactions and 20 genes.
The model file names no subsystems; reactions are grouped by the subsystem or pathway that their identifiers have in BiGG, VMH, KEGG or MetaCyc, so a group may be only a fragment of its pathway.

1. Adenylate kinase (Inorganic triphosphate), EC 2.7.4.3
   AMP + Inorganic triphosphate <-> ADP + Diphosphate  (cytosol)
   Genes: k141_86_58

2. Adenylate kinase (Inorganic triphosphate)
   AMP + Inorganic triphosphate <-> ADP + Diphosphate  (cytosol)
   Genes: k141_86_58

3. NCAIR synthetase and NCAIR mutase
   5-amino-1-(5-phospho-D-ribosyl)imidazole + ATP + Bicarbonate -> 5-amino-1-(5-phospho-D-ribosyl)imidazole-4-carboxylate + ADP + H+ + Phosphate  (cytosol)
   Genes: k141_3_55

4. Aspartate carbamoyltransferase
   L-Aspartate + Carbamoyl phosphate -> N-Carbamoyl-L-aspartate + H+ + Phosphate  (cytosol)
   Genes: k141_20_22

5. ATP pyridoxal 5'-phosphotransferase
   ATP + Pyridoxamine -> ADP + Pyridoxamine 5'-phosphate + H+  (cytosol)
   Genes: k141_112_147

6. DTTP cytidine 5'-phosphotransferase
   Cytidine + DTTP <-> CMP + DTDP + H+  (cytosol)
   Genes: k141_77_108

7. CMP deaminase, EC 3.5.4.12
   CMP + H2O + H+ -> Ammonium + UMP  (cytosol)
   Genes: k141_11_31 or k141_59_38

8. CTP synthase  NH3, EC 6.3.4.2
   ATP + Ammonium + UTP -> ADP + CTP + 2 H+ + Phosphate  (cytosol)
   Genes: k141_20_187

9. Cytidine kinase (ATP)
   ATP + Cytidine -> ADP + CMP + H+  (cytosol)
   Genes: k141_77_108

10. Cytidine kinase (GTP)
   Cytidine + GTP -> CMP + GDP + H+  (cytosol)
   Genes: k141_77_108

11. Cytidylate kinase (dCMP,dGTP)
   Cytidine + DGTP <-> CMP + DGDP + H+  (cytosol)
   Genes: k141_77_108

12. DATP cytidine 5'-phosphotransferase
   Cytidine + DATP -> CMP + DADP + H+  (cytosol)
   Genes: k141_77_108

13. DATP uridine 5'-phosphotransferase
   DATP + Uridine -> DADP + UMP + H+  (cytosol)
   Genes: k141_77_108

14. DCTP cytidine 5'-phosphotransferase
   Cytidine + DCTP -> CMP + DCDP + H+  (cytosol)
   Genes: k141_77_108

15. DGTP uridine 5'-phosphotransferase
   DGTP + Uridine -> DGDP + UMP + H+  (cytosol)
   Genes: k141_77_108

16. Dihydoorotic acid dehydrogenase NAD
   (S)-Dihydroorotate + NAD+ -> H+ + NADH + Orotate  (cytosol)
   Genes: k141_121_76 or (k141_112_5 and k141_112_6)

17. Deoxyribokinase
   ATP + Deoxyribose -> 2-Deoxy-D-ribose 5-phosphate + ADP + H+  (cytosol)
   Genes: k141_3_362

18. DTTP uridine 5'-phosphotransferase
   DTTP + Uridine -> DTDP + UMP + H+  (cytosol)
   Genes: k141_77_108

19. DUTP cytidine 5'-phosphotransferase
   Cytidine + DUTP -> CMP + DUDP + H+  (cytosol)
   Genes: k141_77_108

20. DUTP diphosphatase
   DUTP + H2O -> DUMP + Diphosphate + H+  (cytosol)
   Genes: k141_87_118

21. 5'-nucleotidase (dUMP)
   DUMP + H2O -> Deoxyuridine + Phosphate  (cytosol)
   Genes: k141_103_62 or k141_3_33

22. Deoxyuridine kinase (ATP:Deoxyuridine)
   ATP + Deoxyuridine -> ADP + DUMP + H+  (cytosol)
   Genes: k141_103_62

23. Deoxyuridine phosphorylase
   Deoxyuridine + Phosphate <-> 2-Deoxy-D-ribose 1-phosphate + Uracil  (cytosol)
   Genes: k141_12_14

24. Purine-nucleoside phosphorylase (Deoxyadenosine)
   Deoxyadenosine + Phosphate <-> 2-Deoxy-D-ribose 1-phosphate + Adenine  (cytosol)
   Genes: k141_12_14

25. Purine-nucleoside phosphorylase (Deoxyguanosine)
   Deoxyguanosine + Phosphate <-> 2-Deoxy-D-ribose 1-phosphate + Guanine  (cytosol)
   Genes: k141_12_14

26. Purine-nucleoside phosphorylase (Deoxyinosine)
   Deoxyinosine + Phosphate <-> 2-Deoxy-D-ribose 1-phosphate + Hypoxanthine  (cytosol)
   Genes: k141_12_14

27. Purine-nucleoside phosphorylase (Inosine)
   Inosine + Phosphate <-> Hypoxanthine + Alpha-D-Ribose 1-phosphate  (cytosol)
   Genes: k141_12_14

28. Purine-nucleoside phosphorylase (Adenosine)
   Adenosine + Phosphate <-> Adenine + Alpha-D-Ribose 1-phosphate  (cytosol)
   Genes: k141_12_14

29. Purine-nucleoside phosphorylase (Xanthosine)
   Phosphate + Xanthosine <-> Alpha-D-Ribose 1-phosphate + Xanthine  (cytosol)
   Genes: k141_12_14

30. DUTP uridine 5'-phosphotransferase
   DUTP + Uridine -> DUDP + UMP + H+  (cytosol)
   Genes: k141_77_108

31. Glutamyl-tRNA synthetase
   ATP + L-Glutamate + TRNA (Glu) -> AMP + L-Glutamyl-tRNA(Glu) + Diphosphate  (cytosol)
   Genes: k141_34_10

32. 5-Methylcytosine aminohydrolase, EC 3.5.4.1
   5-Methylcytosine + H2O + H+ -> Ammonium + Thymine  (cytosol)
   Genes: k141_103_105

33. Nucleoside triphosphate pyrophosphorylase (ditp)
   DITP(4-) + H2O -> DIMP C10H12N4O7P + Diphosphate + H+  (cytosol)
   Genes: k141_90_149

34. Nucleoside triphosphate pyrophosphorylase (xtp)
   H2O + XTP -> Diphosphate + Xanthosine 5'-phosphate + H+  (cytosol)
   Genes: k141_90_149

35. Nucleoside triphosphate pyrophosphorylase (dgtp)
   DGTP + H2O -> DGMP + Diphosphate + H+  (cytosol)
   Genes: k141_90_149

36. Nucleoside triphosphate pyrophosphorylase (gtp)
   GTP + H2O -> GMP + Diphosphate + H+  (cytosol)
   Genes: k141_90_149

37. Nucleoside triphosphate pyrophosphorylase (utp)
   H2O + UTP -> Diphosphate + UMP + H+  (cytosol)
   Genes: k141_90_149

38. Nucleoside triphosphate pyrophosphorylase (itp)
   H2O + ITP -> IMP + Diphosphate + H+  (cytosol)
   Genes: k141_90_149

39. Purine-nucleoside phosphorylase (Guanosine)
   Guanosine + Phosphate -> Guanine + Alpha-D-Ribose 1-phosphate  (cytosol)
   Genes: k141_12_14

40. Thymidine kinase (ATP:thymidine)
   ATP + Thymidine -> ADP + DTMP + H+  (cytosol)
   Genes: k141_103_62

41. UTP cytidine 5'-phosphotransferase
   Cytidine + UTP -> CMP + UDP + H+  (cytosol)
   Genes: k141_77_108

42. DCTP uridine 5'-phosphotransferase
   DCTP + Uridine -> DCDP + UMP + H+  (cytosol)
   Genes: k141_77_108

43. UTP uridine 5'-phosphotransferase
   Uridine + UTP -> UDP + UMP + H+  (cytosol)
   Genes: k141_77_108

44. Uridine kinase (ATP:Uridine)
   ATP + Uridine -> ADP + UMP + H+  (cytosol)
   Genes: k141_77_108

45. Uridine kinase (GTP:Uridine)
   GTP + Uridine -> GDP + UMP + H+  (cytosol)
   Genes: k141_77_108

46. Uridine kinase (ITP:Uridine)
   ITP + Uridine -> IDP + UMP + H+  (cytosol)
   Genes: k141_77_108

47. ITP cytidine 5'-phosphotransferase
   Cytidine + ITP -> CMP + IDP + H+  (cytosol)
   Genes: k141_57_126

Genes: k141_86_58, k141_3_55, k141_20_22, k141_112_147, k141_77_108, k141_11_31, k141_59_38, k141_20_187, k141_121_76, k141_112_5, k141_112_6, k141_3_362, k141_103_62, k141_12_14, k141_87_118, k141_34_10, k141_103_105, k141_3_33, k141_90_149, k141_57_126